Fatty Acid Metabolism in an organism or community that the file does not name
Subsystem of SRR9220104.asm1 (Gibbons-Lab/2021_microbiome_course_data), a genome-scale metabolic model of an organism or community that the file does not name. It holds 141 reactions and 18 genes.
The model file names no subsystems; reactions are grouped by the subsystem or pathway that their identifiers have in BiGG, VMH, KEGG or MetaCyc, so a group may be only a fragment of its pathway.

reaction | equation | compartment | EC | gene rule | PMID
3R 3 Hydroxypentanoyl CoA reductase | 3-Hydroxypentoyl-CoA + NADP+ => 3 Oxopentanoyl CoA + H+ + NADPH | cytosol | - | k141_464_5 | -
3 Oxopentanoyl CoA thiolase | 3 Oxopentanoyl CoA + CoA => Acetyl-CoA + Propanoyl-CoA | cytosol | - | k141_464_6 | -
Fatty acid synthase  n C80   lumped reaction | Acetyl-CoA + 8 H+ + 3 Malonyl CoA + 6 NADPH => 3 CO2 + 4 CoA + 2 H2O + 6 NADP+ + Octanoate (n-C8:0) | cytosol | 2.3.1.85 | k141_510_159 | -
Fatty acid synthase  n C100 | 3 H+ + Malonyl CoA + 2 NADPH + Octanoate (n-C8:0) => CO2 + CoA + Decanoate (n-C10:0) + H2O + 2 NADP+ | cytosol | 2.3.1.85 | k141_510_159 | -
Fatty acid synthase  n C120 | Decanoate (n-C10:0) + 3 H+ + Malonyl CoA + 2 NADPH => CO2 + CoA + Dodecanoate (n-C12:0) + H2O + 2 NADP+ | cytosol | 2.3.1.85 | k141_510_159 | -
Fatty acid synthase  n C140 | Dodecanoate (n-C12:0) + 3 H+ + Malonyl CoA + 2 NADPH => CO2 + CoA + H2O + 2 NADP+ + Tetradecanoate (n-C14:0) | cytosol | 2.3.1.85 | k141_441_105 or k141_510_159 | -
Fatty acid oxidation (tetradecanoate) | ATP + 7 CoA + 6 FAD + 6 H2O + 6 NAD+ + Tetradecanoate (n-C14:0) => 7 Acetyl-CoA + AMP + 6 FADH2 + 6 H+ + 6 NADH + Diphosphate | cytosol | - | k141_440_54 and k141_440_56 and k141_441_497 and k141_751_307 | -
Fatty acid synthase  n C160 | 3 H+ + Malonyl CoA + 2 NADPH + Tetradecanoate (n-C14:0) => CO2 + CoA + H2O + Hexadecanoate (n-C16:0) + 2 NADP+ | cytosol | 2.3.1.85 | k141_510_159 | -
Fatty acid oxidation (n-C16:0) | ATP + 8 CoA + 7 FAD + 7 H2O + Hexadecanoate (n-C16:0) + 7 NAD+ => 8 Acetyl-CoA + AMP + 7 FADH2 + 7 H+ + 7 NADH + Diphosphate | cytosol | - | k141_440_54 and k141_440_56 and k141_441_497 and k141_751_307 | -
Fatty acid synthase  n C180 | 3 H+ + Hexadecanoate (n-C16:0) + Malonyl CoA + 2 NADPH => CO2 + CoA + H2O + 2 NADP+ + Octadecanoate (n-C18:0) | cytosol | 2.3.1.85 | k141_510_159 | -
Fatty acid oxidation (octadecanoate) | ATP + 9 CoA + 8 FAD + 8 H2O + 8 NAD+ + Octadecanoate (n-C18:0) => 9 Acetyl-CoA + AMP + 8 FADH2 + 8 H+ + 8 NADH + Diphosphate | cytosol | - | k141_440_54 and k141_440_56 and k141_441_497 and k141_751_307 | -
Fatty acid synthase  n C181 | 4 H+ + Hexadecanoate (n-C16:0) + Malonyl CoA + 3 NADPH + O2 => CO2 + CoA + 3 H2O + 3 NADP+ + Octadecenoate (n-C18:1) | cytosol | - | k141_510_159 | -
FAO10 | ATP + 9 CoA + 7 FAD + 8 H2O + 8 NAD+ + Octadecenoate (n-C18:1) => 9 Acetyl-CoA + AMP + 7 FADH2 + 8 H+ + 8 NADH + Diphosphate | cytosol | - | k141_440_54 and k141_440_56 and k141_441_497 and k141_751_307 | -
Fatty acid synthase  n C161 | 4 H+ + Malonyl CoA + 3 NADPH + O2 + Tetradecanoate (n-C14:0) => CO2 + CoA + 3 H2O + Hexadecenoate (n-C16:1) + 3 NADP+ | cytosol | - | k141_510_159 | -
FAO11 | ATP + 8 CoA + 6 FAD + 7 H2O + Hexadecenoate (n-C16:1) + 7 NAD+ => 8 Acetyl-CoA + AMP + 6 FADH2 + 7 H+ + 7 NADH + Diphosphate | cytosol | - | k141_440_54 and k141_440_56 and k141_441_497 and k141_751_307 | -
Long-Chain-Fatty-Acid Coenzyme A Ligase | ATP + CoA + Dodecanoate (n-C12:0) => AMP + Dodecanoyl-CoA (n-C12:0CoA) + Diphosphate | cytosol | - | k141_441_516 or k141_442_101 or k141_521_73 | -
Acyl CoA dehydrogenase  acyl CoA dehydrogenase  oleicyl CoA   C181d9 | FAD + Octadecenoyl-CoA (n-C18:1CoA) <=> FADH2 + Trans cis octadeca 2 9 dienoyl CoA | cytosol | - | k141_107_322 | -
3 hydroxyacyl CoA dehydratase  3 hydroxy  9Z  octadecenyl CoA | S 3 hydroxy 9Z octadecenyl CoA <=> H2O + Trans cis octadeca 2 9 dienoyl CoA | cytosol | - | k141_440_58 or k141_464_5 | -
3 hydroxyacyl CoA dehydratase  3 hydroxy  11Z  octadecenyl CoA | 3 hydroxy 11Z octadecenyl CoA <=> H2O + Trans cis octadeca 2 11 dienoyl CoA | cytosol | - | k141_440_58 or k141_464_5 | -
Acyl CoA dehydrogenase  vaccenyl CoA | FAD + Vaccenyl coenzyme A <=> FADH2 + Trans cis octadeca 2 11 dienoyl CoA | cytosol | - | k141_107_322 | -
3 hydroxyacyl CoA dehydratase  3 hydroxy  9Z  hexadecenyl CoA | S 3 hydroxy 9Z hexadecenyl CoA <=> H2O + (E)-hexadec-2-enoyl-CoA | cytosol | - | k141_440_58 or k141_464_5 | -
Acyl CoA dehydrogenase  cis hexadec 9 enoyl CoA | FAD + Hexadecenoyl-CoA (n-C16:1CoA) <=> FADH2 + (E)-hexadec-2-enoyl-CoA | cytosol | - | k141_107_322 | -
3 hydroxyacyl CoA dehydratase  3 hydroxy  7Z  tetradecenyl CoA | S 3 hydroxy 7Z tetradecenyl CoA <=> H2O + Trans cis tetradeca 2 7 dienoyl CoA | cytosol | - | k141_440_58 or k141_464_5 | -
Acyl CoA dehydrogenase  cis tetradec 7 enoyl CoA | FAD + Tetradecenoyl-CoA (n-C14:1CoA) <=> FADH2 + Trans cis tetradeca 2 7 dienoyl CoA | cytosol | - | k141_107_322 | -
3 hydroxyacyl CoA dehydratase  3 hydroxy  5Z  dodedecenyl CoA | S 3 hydroxy 5Z dodedecenyl CoA <=> Trans cis dodedeca 2 5 dienoyl CoA + H2O | cytosol | - | k141_440_58 or k141_464_5 | -
Acyl CoA dehydrogenase  cis dodedec 5 enoyl CoA  C121d5 | Cis dodedec 5 enoyl CoA + FAD + H+ <=> Trans cis dodedeca 2 5 dienoyl CoA + FADH2 | cytosol | - | k141_107_322 | -
3 hydroxyacyl CoA dehydratase  3 hydroxy  7Z  hexadecenyl CoA | S 3 hydroxy 7Z hexadecenyl CoA <=> H2O + Trans cis hexadeca 2 7 dienoyl CoA | cytosol | - | k141_440_58 or k141_464_5 | -
Acyl CoA dehydrogenase  cis hexadec 7 enoyl CoA | FAD + Cis hexadec 7 enoyl CoA <=> FADH2 + Trans cis hexadeca 2 7 dienoyl CoA | cytosol | - | k141_107_322 | -
3 hydroxyacyl CoA dehydratase  3 hydroxy  5Z  tetradecenyl CoA | 3-hydroxy-(5Z)-dodecenoyl-CoA <=> H2O + Trans cis tetradeca 2 5 dienoyl CoA | cytosol | - | k141_440_58 or k141_464_5 | -
Acyl CoA dehydrogenase  cis tetradec 5 enoyl CoA | FAD + Cis tetradec 5 enoyl CoATetradecenoyl CoA n C141d5CoA <=> FADH2 + Trans cis tetradeca 2 5 dienoyl CoA | cytosol | - | k141_107_322 | -
3 hydroxyacyl CoA dehydratase  3 hydroxy  6Z  octadecenyl CoA | S 3 hydroxy 6Z octadecenyl CoA <=> H2O + Trans cis octadeca 2 6 dienoyl CoA | cytosol | - | k141_440_58 or k141_464_5 | -
Acyl CoA dehydrogenase  petroselenyl CoA | FAD + Petroselenic coenzyme A + 2 H+ <=> FADH2 + Trans cis octadeca 2 6 dienoyl CoA | cytosol | - | k141_107_322 | -
3 hydroxyacyl CoA dehydratase  3 hydroxy  4Z  hexadecenyl CoA | S 3 hydroxy 4Z hexadecenyl CoA <=> H2O + Trans cis hexadeca 2 4 dienoyl CoA | cytosol | - | k141_440_58 or k141_464_5 | -
Acyl CoA dehydrogenase  cis hexadec 4 enoyl CoA | FAD + Cis hexadec 4 enoyl CoA + H+ <=> FADH2 + Trans cis hexadeca 2 4 dienoyl CoA | cytosol | - | k141_107_322 | -
3 hydroxyacyl CoA dehydratase  3 hydroxy  9Z 12Z  octadec dienyl CoA | S 3 hydroxy 9Z 12Z octadecedienyl CoA <=> H2O + Trans cis cis octadeca 2 9 12 trienoyl CoA | cytosol | - | k141_440_58 or k141_464_5 | -
Acyl CoA dehydrogenase  linoleic coenzyme A | FAD + Linoleic coenzyme A <=> FADH2 + Trans cis cis octadeca 2 9 12 trienoyl CoA + 2 H+ | cytosol | - | k141_107_322 | -
3 hydroxyacyl CoA dehydratase  3 hydroxy  7Z 10Z  hexadec dienyl CoA | 3-hydroxy-(7Z,10Z)-hexadecadienoyl-CoA <=> H2O + Trans cis cis hexadeca 2 7 10 trienoyl CoA | cytosol | - | k141_440_58 or k141_464_5 | -
Acyl CoA dehydrogenase  cis cis hexadec 7 10 dienoyl CoA | FAD + Cis cis hexadec 7 10 dienoyl CoA <=> FADH2 + Trans cis cis hexadeca 2 7 10 trienoyl CoA | cytosol | - | k141_107_322 | -
3 hydroxyacyl CoA dehydratase  3 hydroxy  5Z 8Z  tetradec dienyl CoA | S 3 hydroxy 5Z 8Z tetradecedienyl CoA <=> H2O + Trans cis cis tetradec 2 5 8 trienoyl CoA | cytosol | - | k141_440_58 or k141_464_5 | -
Acyl CoA dehydrogenase  cis cis tetradec 5 8 dienoyl CoA | FAD + Cis cis tetradec 5 8 dienoyl CoA <=> FADH2 + Trans cis cis tetradec 2 5 8 trienoyl CoA | cytosol | - | k141_107_322 | -
3 hydroxyacyl CoA dehydratase  3 hydroxy  6Z  dodedecenyl CoA | S 3 hydroxy 6Z dodedecenyl CoA <=> Trans cis dodedec 2 6 dienoyl CoA + H2O | cytosol | - | k141_440_58 or k141_464_5 | -
3 hydroxyacyl CoA dehydratase  3 hydroxy  4Z  decenyl CoA | 3 Hydroxy 4Z decenoyl CoA <=> 2 trans 4 cis decadienoyl CoA + H2O | cytosol | - | k141_440_58 or k141_464_5 | -
2 4 dienoyl CoA reductase | 2 trans 4 cis decadienoyl CoA + H+ + NADPH => Trans-Dec-2-enoyl-CoA + NADP+ | cytosol | - | k141_605_192 | -
Acyl CoA dehydrogenase  4 cis decenoyl CoA | 4 cis decenoyl CoA + FAD + 2 H+ <=> 2 trans 4 cis decadienoyl CoA + FADH2 | cytosol | - | k141_107_322 | -
Fatty acid  CoA ligase  tetradecenoate | ATP + CoA + Tetradecenoate (n-C14:1) => AMP + Diphosphate + Tetradecenoyl-CoA (n-C14:1CoA) | cytosol | 6.2.1.3 | k141_441_516 or k141_442_101 or k141_521_73 | -
Fatty acid CoA ligase  octadecenoate transport via vectoral Co A coupling | ATP [cytosol] + CoA [cytosol] + H+ [periplasm] + Vaccenic acid [periplasm] => AMP [cytosol] + H+ [cytosol] + Diphosphate [cytosol] + Vaccenyl coenzyme A [cytosol] | several | - | k141_31_6 or k141_442_101 | -
Palmitoyl Coenzyme A Hydrolase | H2O + Vaccenyl coenzyme A => CoA + H+ + Vaccenic acid | cytosol | - | k141_107_45 | -
Fatty acid CoA ligase  petroselenic acid transport via vectoral Co A coupling | ATP [cytosol] + CoA [cytosol] + H+ [periplasm] + Petroselaidic acid [periplasm] => AMP [cytosol] + H+ [cytosol] + Diphosphate [cytosol] + Petroselenic coenzyme A [cytosol] | several | - | k141_31_6 or k141_442_101 | -
Fatty acid CoA ligase  linoleic acid transport via vectoral Co A coupling | ATP [cytosol] + CoA [cytosol] + H+ [periplasm] + Linoleic acid (all cis C18:2) n-6 [periplasm] => AMP [cytosol] + H+ [cytosol] + Linoleic coenzyme A [cytosol] + Diphosphate [cytosol] | several | - | k141_31_6 or k141_442_101 | -
Linoleoyl-CoA hydrolase (18:2(9Z,12Z)) | H2O + Linoleic coenzyme A => CoA + H+ + Linoleic acid (all cis C18:2) n-6 | cytosol | 3.1.2.2 | k141_107_45 | -
Fatty acid  CoA ligase  hexanoate | ATP + CoA + Hexanoate (n-C6:0) => AMP + Hexanoyl-CoA (n-C6:0CoA) + Diphosphate | cytosol | - | k141_442_101 | -
Fatty acid  CoA ligase  heptanoate transport via vectoral Co A coupling | ATP [cytosol] + CoA [cytosol] + H+ [periplasm] + Heptanoate [periplasm] => AMP [cytosol] + H+ [cytosol] + Heptanoyl-COA [cytosol] + Diphosphate [cytosol] | several | - | k141_31_6 or k141_442_101 | -
Acyl CoA dehydrogenase  heptanoyl CoA | FAD + Heptanoyl-COA + 2 H+ <=> FADH2 + Hep 2 enoyl CoA | cytosol | - | k141_107_322 | -
3 hydroxyacyl CoA dehydratase  3 hydroxyheptanoyl CoA | H2O + Hep 2 enoyl CoA <=> 3 Hydroxyheptanoyl CoA | cytosol | - | k141_440_58 or k141_464_5 | -
3 hydroxyacyl CoA dehydrogenase   3 oxoheptaryl CoA | 3 Hydroxyheptanoyl CoA + NAD+ => 3 oxoheptanoyl CoA + H+ + NADH | cytosol | - | k141_464_5 or k141_605_4 | -
Acetyl CoA C acyltransferase  3 oxoheptaryl CoA | 3 oxoheptanoyl CoA + CoA => Acetyl-CoA + Pentanoyl-CoA | cytosol | - | k141_441_388 or k141_464_6 | -
Fatty acid CoA thioesterase  pentanoate | H2O + Pentanoyl-CoA => CoA + H+ + Pentanoate | cytosol | - | k141_107_45 | -
Fatty acid  CoA ligase  pentanoate | ATP + CoA + Pentanoate => AMP + Diphosphate + Pentanoyl-CoA | cytosol | - | k141_442_101 | -
Fatty acid CoA thioesterase  heptanoate | H2O + Heptanoyl-COA => CoA + H+ + Heptanoate | cytosol | - | k141_107_45 | -
Acyl-CoA synthetase (7:0) | ATP + CoA + Heptanoate => AMP + Heptanoyl-COA + Diphosphate | cytosol | - | k141_442_101 | -
Fatty acid  CoA ligase  nonanoic acid transport via vectoral Co A coupling | ATP [cytosol] + CoA [cytosol] + H+ [periplasm] + Nonanoate [periplasm] => AMP [cytosol] + H+ [cytosol] + Nonanoyl CoA [cytosol] + Diphosphate [cytosol] | several | - | k141_31_6 or k141_442_101 | -
Acyl CoA dehydrogenase  nonanoyl CoA | FAD + Nonanoyl CoA <=> FADH2 + Nona 2 enoyl CoA + 2 H+ | cytosol | - | k141_107_322 | -
3 hydroxyacyl CoA dehydratase  3 hydroxynonanoyl CoA | H2O + Nona 2 enoyl CoA <=> 3 Hydroxynonanoyl CoA | cytosol | - | k141_440_58 or k141_464_5 | -
3 hydroxyacyl CoA dehydrogenase  3 oxononaryl CoA | 3 Hydroxynonanoyl CoA + NAD+ => 3 Oxononanoyl CoA + H+ + NADH | cytosol | - | k141_464_5 or k141_605_4 | -
Acetyl CoA C acyltransferase  3 oxononaryl CoA | 3 Oxononanoyl CoA + CoA => Acetyl-CoA + Heptanoyl-COA | cytosol | - | k141_441_388 or k141_464_6 | -
Fatty acid CoA thioesterase  nonanoate | H2O + Nonanoyl CoA => CoA + H+ + Nonanoate | cytosol | - | k141_107_45 | -
Fatty acid  CoA ligase  nonanoic acid | ATP + CoA + Nonanoate => AMP + Nonanoyl CoA + Diphosphate | cytosol | - | k141_442_101 | -
Fatty acid  CoA ligase  Phenyl decanoate transport via vectoral Co A coupling | ATP [cytosol] + CoA [cytosol] + H+ [periplasm] + 10 Phenyldecanoic acid [periplasm] => AMP [cytosol] + H+ [cytosol] + Phenyl Decanoyl CoA Phe C100CoA [cytosol] + Diphosphate [cytosol] | several | - | k141_31_6 or k141_442_101 | -
Acyl CoA dehydrogenase  Phenyldecanoyl CoA | FAD + Phenyl Decanoyl CoA Phe C100CoA + 2 H+ <=> FADH2 + Phenyl deca 2 enoyl CoA | cytosol | - | k141_107_322 | -
3 hydroxyacyl CoA dehydratase  3 hydroxyphenyldecanoyl CoA | H2O + Phenyl deca 2 enoyl CoA <=> 3 Hydroxyphenyldecanoyl CoA | cytosol | - | k141_440_58 or k141_464_5 | -
3 hydroxyacyl CoA dehydrogenase  3 oxophenydecanoyl CoA | 3 Hydroxyphenyldecanoyl CoA + NAD+ => 3 Oxophenyldecanoyl CoA + H+ + NADH | cytosol | - | k141_464_5 | -
Acetyl CoA C acyltransferase  3 oxophenyldecanoyl CoA | 3 Oxophenyldecanoyl CoA + CoA => Acetyl-CoA + Phenyl Octanoyl CoA Phe C80CoA | cytosol | - | k141_464_6 | -
Acyl CoA dehydrogenase  Phenyloctanoyl CoA | FAD + Phenyl Octanoyl CoA Phe C80CoA + 2 H+ <=> FADH2 + Phenyl octa 2 enoyl CoA | cytosol | - | k141_107_322 | -
3 hydroxyacyl CoA dehydratase  3 hydroxyphenyloctanoyl CoA | H2O + Phenyl octa 2 enoyl CoA <=> 3 Hydroxyphenyloctanoyl CoA | cytosol | - | k141_440_58 or k141_464_5 | -
3 hydroxyacyl CoA dehydrogenase  3 oxophenyoctanoyl CoA | 3 Hydroxyphenyloctanoyl CoA + NAD+ => 3 Oxophenyloctanoyl CoA + H+ + NADH | cytosol | - | k141_464_5 | -
Acetyl CoA C acyltransferase  3 oxophenyloctanoyl CoA | 3 Oxophenyloctanoyl CoA + CoA => Acetyl-CoA + Phenyl Hexanoyl CoA Phe C160CoA | cytosol | - | k141_464_6 | -
Acyl CoA dehydrogenase  Phenylhexanoyl CoA | FAD + Phenyl Hexanoyl CoA Phe C160CoA + 2 H+ <=> FADH2 + Phenyl hexa 2 enoyl CoA | cytosol | - | k141_107_322 | -
3 hydroxyacyl CoA dehydratase  3 hydroxyphenylhexanoyl CoA | H2O + Phenyl hexa 2 enoyl CoA <=> 3 Hydroxyphenylhexanoyl CoA | cytosol | - | k141_440_58 or k141_464_5 | -
3 hydroxyacyl CoA dehydrogenase  3 oxophenyhexanoyl CoA | 3 Hydroxyphenylhexanoyl CoA + NAD+ => 3 Oxophenylhexanoyl CoA + H+ + NADH | cytosol | - | k141_464_5 | -
Acetyl CoA C acyltransferase  3 oxophenylhexanoyl CoA | 3 Oxophenylhexanoyl CoA + CoA => Acetyl-CoA + 4 Phenyl butyryl CoA Phe C4CoA | cytosol | - | k141_464_6 | -
Acyl CoA dehydrogenase  Phenylbutyryl CoA | FAD + 4 Phenyl butyryl CoA Phe C4CoA + 2 H+ <=> FADH2 + 4 Phenyl but 2 enoyl CoA | cytosol | - | k141_107_322 | -
3 hydroxyacyl CoA dehydratase  3 hydroxyphenylbutyryl CoA | H2O + 4 Phenyl but 2 enoyl CoA <=> 3 Hydroxyphenylbutanoyl CoA | cytosol | - | k141_440_58 or k141_464_5 | -
3 hydroxyacyl CoA dehydrogenase  3 oxophenybutyryl CoA | 3 Hydroxyphenylbutanoyl CoA + NAD+ => 3 Oxophenylbutanoyl CoA + H+ + NADH | cytosol | - | k141_464_5 | -
Acetyl CoA C acyltransferase  3 oxophenylbutyryl CoA | 3 Oxophenylbutanoyl CoA + CoA => Acetyl-CoA + Phenylacetyl-CoA | cytosol | - | k141_464_6 | -
Fatty acid  CoA ligase  Phenyl pentanoate transport via vectoral Co A coupling | ATP [cytosol] + CoA [cytosol] + H+ [periplasm] + 5 phenylvaleric acid [periplasm] => AMP [cytosol] + H+ [cytosol] + Diphosphate [cytosol] + Phenyl Pentanoyl CoA Phe C50CoA [cytosol] | several | - | k141_31_6 or k141_442_101 | -
Acyl CoA dehydrogenase  Phenylpentanoyl CoA | FAD + Phenyl Pentanoyl CoA Phe C50CoA + 2 H+ <=> FADH2 + Phenyl pent 2 enoyl CoA | cytosol | - | k141_107_322 | -
3 hydroxyacyl CoA dehydratase  3 hydroxyphenylpentanoyl CoA | H2O + Phenyl pent 2 enoyl CoA <=> 3 Hydroxyphenylpentanoyl CoA | cytosol | - | k141_440_58 or k141_464_5 | -
3 hydroxyacyl CoA dehydrogenase  3 oxophenypentanoyl CoA | 3 Hydroxyphenylpentanoyl CoA + NAD+ => 3 Oxophenylpentanoyl CoA + H+ + NADH | cytosol | - | k141_464_5 | -
Acetyl CoA C acyltransferase  3 oxophenylpentaoyl CoA | 3 Oxophenylpentanoyl CoA + CoA => Acetyl-CoA + 3 Phenyl propionyl CoA Phe C30 CoA | cytosol | - | k141_464_6 | -
Acyl CoA dehydrogenase  Phenylpropionyl CoA | FAD + 3 Phenyl propionyl CoA Phe C30 CoA + 2 H+ <=> Cinnamoyl CoA + FADH2 | cytosol | - | k141_107_322 | -
Cinnamoyl CoA Hydrolase | Cinnamoyl CoA + H2O => Trans-Cinnamate + CoA + H+ | cytosol | - | - | -
Fatty acid  CoA ligase  Phenyl hexanoate transport via vectoral Co A coupling | ATP [cytosol] + CoA [cytosol] + H+ [periplasm] + 6 Phenylhexanoic acid [periplasm] => AMP [cytosol] + H+ [cytosol] + Phenyl Hexanoyl CoA Phe C160CoA [cytosol] + Diphosphate [cytosol] | several | - | k141_31_6 or k141_442_101 | -
Fatty acid  CoA ligase  Phenyl heptanoate transport via vectoral Co A coupling | ATP [cytosol] + CoA [cytosol] + H+ [periplasm] + 7 Phenylheptanoic acid [periplasm] => AMP [cytosol] + H+ [cytosol] + Phenyl Heptanoyl CoA Phe C70CoA [cytosol] + Diphosphate [cytosol] | several | - | k141_31_6 or k141_442_101 | -
Acyl CoA dehydrogenase  Phenylheptanoyl CoA | FAD + Phenyl Heptanoyl CoA Phe C70CoA + 2 H+ <=> FADH2 + Phenyl hepta 2 enoyl CoA | cytosol | - | k141_107_322 | -
3 hydroxyacyl CoA dehydratase  3 hydroxyphenylheptanoyl CoA | H2O + Phenyl hepta 2 enoyl CoA <=> 3 Hydroxyphenylheptanoyl CoA | cytosol | - | k141_440_58 or k141_464_5 | -
3 hydroxyacyl CoA dehydrogenase  3 oxophenyheptanoyl CoA | 3 Hydroxyphenylheptanoyl CoA + NAD+ => 3 Oxophenylheptanoyl CoA + H+ + NADH | cytosol | - | k141_464_5 | -
Acetyl CoA C acyltransferase  3 oxophenylheptanoyl CoA | 3 Oxophenylheptanoyl CoA + CoA => Acetyl-CoA + Phenyl Pentanoyl CoA Phe C50CoA | cytosol | - | k141_464_6 | -
Fatty acid  CoA ligase  Phenyl octanoate transport via vectoral Co A coupling | ATP [cytosol] + CoA [cytosol] + H+ [periplasm] + 8 Phenyloctanoic acid [periplasm] => AMP [cytosol] + H+ [cytosol] + Phenyl Octanoyl CoA Phe C80CoA [cytosol] + Diphosphate [cytosol] | several | - | k141_31_6 or k141_442_101 | -
Fatty acid  CoA ligase  Phenyl nonanoate transport via vectoral Co A coupling | ATP [cytosol] + CoA [cytosol] + H+ [periplasm] + 9 Phenylnonanoic acid [periplasm] => AMP [cytosol] + H+ [cytosol] + Phenyl nonanoyl CoA Phe C90CoA [cytosol] + Diphosphate [cytosol] | several | - | k141_31_6 or k141_442_101 | -
Acyl CoA dehydrogenase  Phenylnonanoyl CoA | FAD + Phenyl nonanoyl CoA Phe C90CoA + 2 H+ <=> FADH2 + Phenyl nona 2 enoyl CoA | cytosol | - | k141_107_322 | -
3 hydroxyacyl CoA dehydratase  3 hydroxyphenylnonanoyl CoA | H2O + Phenyl nona 2 enoyl CoA <=> 3 Hydroxyphenylnonanoyl CoA | cytosol | - | k141_440_58 or k141_464_5 | -
3 hydroxyacyl CoA dehydrogenase  3 oxophenynonanoyl CoA | 3 Hydroxyphenylnonanoyl CoA + NAD+ => 3 Oxophenylnonanoyl CoA + H+ + NADH | cytosol | - | k141_464_5 | -
Acetyl CoA C acyltransferase  3 oxophenylnonanoyl CoA | 3 Oxophenylnonanoyl CoA + CoA => Acetyl-CoA + Phenyl Heptanoyl CoA Phe C70CoA | cytosol | - | k141_464_6 | -
Fatty acid  CoA ligase  6 acetylthiohexanoate transport via vectoral Co A coupling | 6 acetylthiohexanoic acid [periplasm] + ATP [cytosol] + CoA [cytosol] + H+ [periplasm] => 6 Acetylthiohexanoyl CoA [cytosol] + AMP [cytosol] + H+ [cytosol] + Diphosphate [cytosol] | several | - | k141_31_6 or k141_442_101 | -
Acyl CoA dehydrogenase  6 acetylthiohexanoyl CoA | 6 Acetylthiohexanoyl CoA + FAD + 2 H+ <=> 6 acetylthiohex 2 enoyl CoA + FADH2 | cytosol | - | k141_107_322 | -
3 hydroxyacyl CoA dehydratase  3 hydroxy 6 acetylthiohexanoyl CoA | 6 acetylthiohex 2 enoyl CoA + H2O <=> 3 Hydroxy 6 acetylthiohexanoyl CoA | cytosol | - | k141_440_58 or k141_464_5 | -
3 hydroxyacyl CoA dehydrogenase  3 oxo 6acetylthiohexanoyl CoA | 3 Hydroxy 6 acetylthiohexanoyl CoA + NAD+ => 3 Oxo 6 acetylthiohexanoyl CoA + H+ + NADH | cytosol | - | k141_464_5 or k141_605_4 | -
Acetyl CoA C acyltransferase  3 oxo 6 acetylthiohexanoyl CoA | 3 Oxo 6 acetylthiohexanoyl CoA + CoA => 4 Acetylthiobutanoyl CoA + Acetyl-CoA | cytosol | - | k141_441_388 or k141_464_6 | -
Acyl CoA dehydrogenase  4 acetylthiobutanoyl CoA | 4 Acetylthiobutanoyl CoA + FAD + 2 H+ <=> 4 acetylthiobut 2 enoyl CoA + FADH2 | cytosol | - | k141_107_322 | -
3 hydroxyacyl CoA dehydratase  3 hydroxy 4 acetylthiobutanoyl CoA | 4 acetylthiobut 2 enoyl CoA + H2O <=> 3 Hydroxy 4 acetylthiobutanyl CoA | cytosol | - | k141_440_58 or k141_464_5 | -
3 hydroxyacyl CoA dehydrogenase  3 oxo  11Z  octadecenyl CoA | 3 hydroxy 11Z octadecenyl CoA + NAD+ => 3 oxo 11Z octadecenyl CoA + H+ + NADH | cytosol | - | k141_464_5 or k141_605_4 | -
Acetyl CoA C acyltransferase  cis hexadec 9 enoyl CoA | 3 oxo 11Z octadecenyl CoA + CoA => Acetyl-CoA + Hexadecenoyl-CoA (n-C16:1CoA) | cytosol | - | k141_441_388 or k141_464_6 | -
3 hydroxyacyl CoA dehydrogenase  3 oxo  9Z  hexadecenyl CoA | S 3 hydroxy 9Z hexadecenyl CoA + NAD+ => 3 oxo 9Z hexadecenyl CoA + H+ + NADH | cytosol | - | k141_464_5 or k141_605_4 | -
Acetyl CoA C acyltransferase  cis tetradec 7 enoyl CoA | 3 oxo 9Z hexadecenyl CoA + CoA => Acetyl-CoA + Tetradecenoyl-CoA (n-C14:1CoA) | cytosol | - | k141_441_388 or k141_464_6 | -
3 hydroxyacyl CoA dehydrogenase  3 oxo  7Z  tetradecenyl CoA | S 3 hydroxy 7Z tetradecenyl CoA + NAD+ => 3 oxo 7Z tetradecenyl CoA + H+ + NADH | cytosol | - | k141_464_5 or k141_605_4 | -
Acetyl CoA C acyltransferase  cis dodedec 5 enoyl CoA  C121d5 | 3 oxo 7Z tetradecenyl CoA + CoA => Acetyl-CoA + Cis dodedec 5 enoyl CoA | cytosol | - | k141_441_388 or k141_464_6 | -
3 hydroxyacyl CoA dehydrogenase  3 oxo  5Z  dodedecenyl CoA | S 3 hydroxy 5Z dodedecenyl CoA + NAD+ => 3 oxo 5Z dodedecenyl CoA + H+ + NADH | cytosol | - | k141_464_5 or k141_605_4 | -
Acetyl CoA C acyltransferase  cis dec 3 enoyl CoA  C101d3 | 3 oxo 5Z dodedecenyl CoA + CoA => Acetyl-CoA + 1-decanoyl-CoA | cytosol | - | k141_441_388 or k141_464_6 | -
Decenyl coa cis trans isomerization  cis dec 3 enoyl CoA | 1-decanoyl-CoA => Trans-Dec-2-enoyl-CoA + H+ | cytosol | - | k141_464_5 | -
3 hydroxyacyl CoA dehydrogenase  3 oxo  9Z  octadecenyl CoA | S 3 hydroxy 9Z octadecenyl CoA + NAD+ => 3 oxo 9Z octadecenyl CoA + H+ + NADH | cytosol | - | k141_464_5 or k141_605_4 | -
Acetyl CoA C acyltransferase  cis hexadec 7 enoyl CoA | 3 oxo 9Z octadecenyl CoA + CoA => Acetyl-CoA + Cis hexadec 7 enoyl CoA | cytosol | - | k141_441_388 or k141_464_6 | -
3 hydroxyacyl CoA dehydrogenase  3 oxo  7Z  hexadecenyl CoA | S 3 hydroxy 7Z hexadecenyl CoA + NAD+ => 3 oxo 7Z hexadecenyl CoA + H+ + NADH | cytosol | - | k141_464_5 or k141_605_4 | -
Acetyl CoA C acyltransferase  cis tetradec 5 enoyl CoA | 3 oxo 7Z hexadecenyl CoA + CoA => Acetyl-CoA + Cis tetradec 5 enoyl CoATetradecenoyl CoA n C141d5CoA | cytosol | - | k141_441_388 or k141_464_6 | -
3 hydroxyacyl CoA dehydrogenase  3 oxo  5Z  tetradecenyl CoA | 3-hydroxy-(5Z)-dodecenoyl-CoA + NAD+ => 3 oxo 5Z tetradecenyl CoA + H+ + NADH | cytosol | - | k141_464_5 or k141_605_4 | -
Acetyl CoA C acyltransferase  cis dodedec 3 enoyl CoA  C121d3 | 3 oxo 5Z tetradecenyl CoA + CoA => Acetyl-CoA + Cis dodedec 3 enoyl CoAdodedecenoyl CoA n C121d3CoA | cytosol | - | k141_441_388 or k141_464_6 | -
Dodecenyl coa cis trans isomerization  cis dodec 3 enoyl CoA | Cis dodedec 3 enoyl CoAdodedecenoyl CoA n C121d3CoA => Trans-Dodec-2-enoyl-CoA | cytosol | - | k141_464_5 | -
3 hydroxyacyl CoA dehydrogenase  3 oxo  6Z  octadecenyl CoA | S 3 hydroxy 6Z octadecenyl CoA + NAD+ => 3 oxo 6Z octadecenyl CoA + H+ + NADH | cytosol | - | k141_464_5 or k141_605_4 | -
Acetyl CoA C acyltransferase  cis hexadec 4 enoyl CoA | 3 oxo 6Z octadecenyl CoA + CoA => Acetyl-CoA + Cis hexadec 4 enoyl CoA | cytosol | - | k141_441_388 or k141_464_6 | -
3 hydroxyacyl CoA dehydrogenase  3 oxo  4Z  hexadecenyl CoA | S 3 hydroxy 4Z hexadecenyl CoA + NAD+ => 3 oxo 4Z hexadecenyl CoA + H+ + NADH | cytosol | - | k141_464_5 or k141_605_4 | -
Acetyl CoA C acyltransferase  cis tetradec 2 enoyl CoA | 3 oxo 4Z hexadecenyl CoA + CoA => Acetyl-CoA + Cis tetradec 2 enoyl CoATetradecenoyl CoA n C141 2Z CoA | cytosol | - | k141_441_388 or k141_464_6 | -
Cis trans enoyl CoA isomerase  cis tetradec 2 enoyl CoA | Cis tetradec 2 enoyl CoATetradecenoyl CoA n C141 2Z CoA <=> Trans-Tetradec-2-enoyl-CoA | cytosol | - | - | -
3 hydroxyacyl CoA dehydrogenase  3 oxo  9Z 12Z  octadec dienyl CoA | S 3 hydroxy 9Z 12Z octadecedienyl CoA + NAD+ => 3 oxo 9Z 12Z octadec dienyl CoA + H+ + NADH | cytosol | - | k141_464_5 or k141_605_4 | -
Acetyl CoA C acyltransferase  cis cis hexadec 7 10 dienoyl CoA | 3 oxo 9Z 12Z octadec dienyl CoA + CoA => Acetyl-CoA + Cis cis hexadec 7 10 dienoyl CoA | cytosol | - | k141_441_388 or k141_464_6 | -
3 hydroxyacyl CoA dehydrogenase  3 oxo  7Z 10Z  hexadec dienyl CoA | 3-hydroxy-(7Z,10Z)-hexadecadienoyl-CoA + NAD+ => 3-oxo-(7Z,10Z)-hexadecadienoyl-CoA + H+ + NADH | cytosol | - | k141_464_5 or k141_605_4 | -
Acetyl CoA C acyltransferase  cis cis tetradec 5 8 dienoyl CoA | 3-oxo-(7Z,10Z)-hexadecadienoyl-CoA + CoA => Acetyl-CoA + Cis cis tetradec 5 8 dienoyl CoA | cytosol | - | k141_441_388 or k141_464_6 | -
3 hydroxyacyl CoA dehydrogenase  3 oxo  5Z 8Z  tetradec dienyl CoA | S 3 hydroxy 5Z 8Z tetradecedienyl CoA + NAD+ => 3 oxo 5Z 8Z tetradec dienyl CoA + H+ + NADH | cytosol | - | k141_464_5 or k141_605_4 | -
Acetyl CoA C acyltransferase  cis cis dodedec 3 6 dienoyl CoA | 3 oxo 5Z 8Z tetradec dienyl CoA + CoA => Acetyl-CoA + Cis cis dodedec 3 6 dienoyl CoA | cytosol | - | k141_441_388 or k141_464_6 | -
Cis trans isomerization  cis trans isomerization  3Z 6Z dodec dienoyl CoA | Cis cis dodedec 3 6 dienoyl CoA => Trans cis dodedec 2 6 dienoyl CoA | cytosol | - | k141_464_5 | -
3 hydroxyacyl CoA dehydrogenase  3 oxo  6Z  dodedecenyl CoA | S 3 hydroxy 6Z dodedecenyl CoA + NAD+ => 3 oxo 6Z dodedecenyl CoA + H+ + NADH | cytosol | - | k141_464_5 or k141_605_4 | -
Acetyl CoA C acyltransferase  4 cis decenoyl CoA | 3 oxo 6Z dodedecenyl CoA + CoA => Acetyl-CoA + 4 cis decenoyl CoA | cytosol | - | k141_441_388 or k141_464_6 | -
3 hydroxyacyl CoA dehydrogenase  3 oxo  4Z  decenyl CoA | 3 Hydroxy 4Z decenoyl CoA + NAD+ => 3 oxo 4Z decenoyl CoA + H+ + NADH | cytosol | - | k141_464_5 or k141_605_4 | -

Genes: k141_464_5, k141_605_192, k141_107_322, k141_440_58, k141_107_45, k141_441_516, k141_442_101, k141_521_73, k141_31_6, k141_440_54, k141_440_56, k141_441_497, k141_751_307, k141_510_159, k141_441_105, k141_605_4, k141_441_388, k141_464_6